Cardiolipin Biosynthesis CL(10:0/i-17:0/i-21:0/22:0) (PW183737)

Organism: Homo sapiens
Category: Metabolic

Summary:
Cardiolipin (CL) is an important component of the inner mitochondrial membrane where it constitutes about 20% of the total lipid composition. It is essential for the optimal function of numerous enzymes that are involved in mitochondrial energy metabolism (Wikipedia). Cardiolipin biosynthesis occurs mainly in the mitochondria, but there also exists an alternative synthesis route for CDP-diacylglycerol that takes place in the endoplasmic reticulum. This second route may supplement this pathway. All membrane-localized enzymes are coloured dark green in the image. First, dihydroxyacetone phosphate (or glycerone phosphate) from glycolysis is used by the cytosolic enzyme glycerol-3-phosphate dehydrogenase [NAD(+)] to synthesize sn-glycerol 3-phosphate. Second, the mitochondrial outer membrane enzyme glycerol-3-phosphate acyltransferase esterifies an acyl-group to the sn-1 position of sn-glycerol 3-phosphate to form 1-acyl-sn-glycerol 3-phosphate (lysophosphatidic acid or LPA). Third, the enzyme 1-acyl-sn-glycerol-3-phosphate acyltransferase converts LPA into phosphatidic acid (PA or 1,2-diacyl-sn-glycerol 3-phosphate) by esterifying an acyl-group to the sn-2 position of the glycerol backbone. PA is then transferred to the inner mitochondrial membrane to continue cardiolipin synthesis. Fourth, magnesium-dependent phosphatidate cytidylyltransferase catalyzes the conversion of PA into CDP-diacylglycerol. Fifth, CDP-diacylglycerol--glycerol-3-phosphate 3-phosphatidyltransferase synthesizes phosphatidylglycerophosphate (PGP). Sixth, phosphatidylglycerophosphatase and protein-tyrosine phosphatase dephosphorylates PGP to form phosphatidylglycerol (PG). Last, cardiolipin synthase catalyzes the synthesis of cardiolipin by transferring a phosphatidyl group from a second CDP-diacylglycerol to PG. It requires a divalent metal cation cofactor.

References:
PMID 16678169, PMID 21173190, PMID 22409430, PMID 18238778, PMID 16460752